Pathway: Metabolic pathways - Oceanimonas sp. GK1 (part 5 of 9)
KEGG pathway oce01100
Organism: Oceanimonas sp. GK1 (Prokaryotes > Bacteria > other Gammaproteobacteria > Oceanimonas)
Projected from a reference pathway through KEGG orthologs, so not all of it need apply to this organism.

[Cysteine biosynthesis, serine => cysteine (module M00021, complete in this genome)]
(2) O-Acetyl-L-serine + Hydrogen sulfide <=> L-Cysteine. O-Acetyl-L-serine + Hydrogen sulfide <=> L-Cysteine + Acetate (R00897, EC 2.5.1.47). Catalysed by cysteine synthase: GU3_12160, GU3_13485.

[Glutathione biosynthesis, glutamate => glutathione (module M00118, complete in this genome)]
(1) L-Glutamate <=> gamma-L-Glutamyl-L-cysteine. ATP + L-Glutamate + L-Cysteine <=> ADP + Orthophosphate + gamma-L-Glutamyl-L-cysteine (R00894, EC 6.3.2.2). Catalysed by glutamate---cysteine ligase: GU3_04885.
(2) gamma-L-Glutamyl-L-cysteine <=> Glutathione. ATP + gamma-L-Glutamyl-L-cysteine + Glycine <=> ADP + Orthophosphate + Glutathione (R00497, EC 6.3.2.3). Catalysed by glutathione synthase: GU3_08320.

[Phosphate acetyltransferase-acetate kinase pathway, acetyl-CoA => acetate (module M00579, complete in this genome)]
(1) Acetyl-CoA <=> Acetyl phosphate. Acetyl-CoA + Orthophosphate <=> CoA + Acetyl phosphate (R00230, EC 2.3.1.8). Catalysed by phosphate acetyltransferase: GU3_05595.
(2) Acetyl phosphate <=> Acetate. ATP + Acetate <=> ADP + Acetyl phosphate (R00315, EC 2.7.2.1). Catalysed by acetate kinase: GU3_05590.

[Proline degradation, proline => glutamate (module M00970, complete in this genome)]
(1) L-Proline <=> (S)-1-Pyrroline-5-carboxylate. L-Proline + Quinone <=> (S)-1-Pyrroline-5-carboxylate + Hydroquinone (R01253, EC 1.5.5.2). Catalysed by RHH-type transcriptional regulator, proline utilization regulon repressor / proline dehydrogenase / delta 1-pyrroline-5-carboxylate dehydrogenase: GU3_15675.
(2) (S)-1-Pyrroline-5-carboxylate <=> L-Glutamate 5-semialdehyde. L-Glutamate 5-semialdehyde <=> (S)-1-Pyrroline-5-carboxylate + H2O (R03314). Non-enzymatic.
(3) L-Glutamate 5-semialdehyde <=> L-Glutamate. L-Glutamate 5-semialdehyde + NADP+ + H2O <=> L-Glutamate + NADPH + H+ (R13148, EC 1.2.1.88). Catalysed by RHH-type transcriptional regulator, proline utilization regulon repressor / proline dehydrogenase / delta 1-pyrroline-5-carboxylate dehydrogenase: GU3_15675.

[Reductive pentose phosphate cycle (Calvin cycle) (module M00165, partly present)]
(1) CO2 + D-Ribulose 1,5-bisphosphate <=> 3-Phospho-D-glycerate. Reaction R00024. No gene is listed for this step.
(2) 3-Phospho-D-glycerate <=> 3-Phospho-D-glyceroyl phosphate. Reaction R01512 (pgk), as in step 4 of module M00003.
(3) 3-Phospho-D-glyceroyl phosphate <=> D-Glyceraldehyde 3-phosphate. Reaction R01061 (GU3_12410, GU3_12420), as in step 5 of module M00003.
(4) D-Glyceraldehyde 3-phosphate <=> Glycerone phosphate. Reaction R01015 (tpiA), as in step 6 of module M00003.
(5) D-Glyceraldehyde 3-phosphate + Glycerone phosphate <=> D-Fructose 1,6-bisphosphate. Reaction R01068 (GU3_13045), as in step 7 of module M00003.
(6) D-Fructose 1,6-bisphosphate <=> D-Fructose 6-phosphate. Reaction R00762 (glpX, GU3_09270), as in step 8 of module M00003.
(7) D-Fructose 6-phosphate + D-Glyceraldehyde 3-phosphate <=> D-Erythrose 4-phosphate + D-Xylulose 5-phosphate. Reaction R01067 (GU3_08355), as in step 1 of module M00007.
(8) D-Erythrose 4-phosphate + Glycerone phosphate <=> Sedoheptulose 1,7-bisphosphate. Sedoheptulose 1,7-bisphosphate <=> Glycerone phosphate + D-Erythrose 4-phosphate (R01829, EC 4.1.2.13). Catalysed by fructose-bisphosphate aldolase, class II: GU3_13045.
(9) From the product of step 7: D-Erythrose 4-phosphate + D-Fructose 6-phosphate <=> Sedoheptulose 7-phosphate + D-Glyceraldehyde 3-phosphate. Reaction R08575 (GU3_12700), as in step 2 of module M00007.
(10) From the product of step 8: Sedoheptulose 1,7-bisphosphate <=> Sedoheptulose 7-phosphate. Reaction R01845. No gene is listed for this step.
(11) Sedoheptulose 7-phosphate + D-Glyceraldehyde 3-phosphate <=> D-Ribose 5-phosphate + D-Xylulose 5-phosphate. Reaction R01641 (GU3_08355), as in step 3 of module M00007.
(12) D-Ribose 5-phosphate <=> D-Ribulose 5-phosphate. Reaction R01056 (GU3_07415), as in step 5 of module M00007.
(13) From the product of step 11: D-Xylulose 5-phosphate <=> D-Ribulose 5-phosphate. Reaction R01529 (GU3_14915), as in step 4 of module M00007.
(14) D-Ribulose 5-phosphate <=> D-Ribulose 1,5-bisphosphate. ATP + D-Ribulose 5-phosphate <=> ADP + D-Ribulose 1,5-bisphosphate (R01523, EC 2.7.1.19). Catalysed by phosphoribulokinase: GU3_05185.

[Glycolysis (Embden-Meyerhof pathway), glucose => pyruvate (module M00001, partly present)]
(1) alpha-D-Glucose <=> alpha-D-Glucose 6-phosphate. Reaction R01786 or R02189 or R09085. No gene is listed for this step.
(2) alpha-D-Glucose 6-phosphate <=> D-Fructose 6-phosphate (R13199, EC 5.3.1.9). Catalysed by glucose-6-phosphate isomerase: pgi (GU3_12775).
(3) D-Fructose 6-phosphate <=> D-Fructose 1,6-bisphosphate. ATP + D-Fructose 6-phosphate <=> ADP + D-Fructose 1,6-bisphosphate (R00756, EC 2.7.1.11). Catalysed by 6-phosphofructokinase 1: GU3_10580.
(4) D-Fructose 1,6-bisphosphate <=> Glycerone phosphate + D-Glyceraldehyde 3-phosphate. Reaction R01068 (GU3_13045), as in step 7 of module M00003.
(5) Glycerone phosphate <=> D-Glyceraldehyde 3-phosphate. Reaction R01015 (tpiA), as in step 6 of module M00003.
(6) D-Glyceraldehyde 3-phosphate <=> 3-Phospho-D-glyceroyl phosphate. Reaction R01061 (GU3_12410, GU3_12420), as in step 5 of module M00003.
(7) 3-Phospho-D-glyceroyl phosphate <=> 3-Phospho-D-glycerate. Reaction R01512 (pgk), as in step 4 of module M00003.
(8) 3-Phospho-D-glycerate <=> 2-Phospho-D-glycerate. Reaction R01518 (GU3_01320), as in step 3 of module M00003.
(9) 2-Phospho-D-glycerate <=> Phosphoenolpyruvate. Reaction R00658 (eno), as in step 2 of module M00003.
(10) Phosphoenolpyruvate <=> Pyruvate. ATP + Pyruvate <=> ADP + Phosphoenolpyruvate (R00200, EC 2.7.1.40). Catalysed by pyruvate kinase: GU3_10965.

[Reductive citrate cycle (Arnon-Buchanan cycle) (module M00173, partly present)]
(1) Acetyl-CoA <=> Pyruvate. Reaction R01196 or R10866. No gene is listed for this step.
(2) Pyruvate <=> Phosphoenolpyruvate. ATP + Pyruvate + H2O <=> AMP + Phosphoenolpyruvate + Orthophosphate (R00199, EC 2.7.9.2). Catalysed by pyruvate, water dikinase: GU3_12055.
(3) Phosphoenolpyruvate <=> Oxaloacetate. Orthophosphate + Oxaloacetate <=> H2O + Phosphoenolpyruvate + CO2 (R00345, EC 4.1.1.31). Catalysed by phosphoenolpyruvate carboxylase: GU3_00995.
(4) Oxaloacetate <=> (S)-Malate. Reaction R00342 (GU3_15230), as in step 10 of module M00009.
(5) (S)-Malate <=> Fumarate. Reaction R01082 (GU3_09755, GU3_01345), as in step 9 of module M00009.
(6) Fumarate <=> Succinate. Reaction R02164 (sdhA, GU3_09300, sdhC, GU3_09290), as in step 8 of module M00009.
(7) Succinate <=> Succinyl-CoA. Reaction R00405 (GU3_09320, sucC), as in step 7 of module M00009.
(8) Succinyl-CoA <=> 2-Oxoglutarate. Reaction R01197. No gene is listed for this step.
(9) 2-Oxoglutarate <=> Isocitrate. Reaction R00267 (GU3_00335), as in step 3 of module M00009.
(10) Isocitrate <=> cis-Aconitate. Reaction R01900 (GU3_07390, GU3_15320), as in step 2 of module M00009.
(11) cis-Aconitate <=> Citrate. Reaction R01325 (GU3_07390, GU3_15320), as in step 2 of module M00009.
(12) Citrate <=> (3S)-Citryl-CoA. Reaction R01322. No gene is listed for this step.
(13) (3S)-Citryl-CoA <=> Oxaloacetate + Acetyl-CoA. Reaction R00354. No gene is listed for this step.

[C5 isoprenoid biosynthesis, non-mevalonate pathway (module M00096, partly present)]
(1) D-Glyceraldehyde 3-phosphate + Pyruvate <=> 1-Deoxy-D-xylulose 5-phosphate. Pyruvate + D-Glyceraldehyde 3-phosphate <=> 1-Deoxy-D-xylulose 5-phosphate + CO2 (R05636, EC 2.2.1.7). Catalysed by 1-deoxy-D-xylulose-5-phosphate synthase: GU3_05880.
(2) 1-Deoxy-D-xylulose 5-phosphate <=> 2-C-Methyl-D-erythritol 4-phosphate. 2-C-Methyl-D-erythritol 4-phosphate + NADP+ <=> 1-Deoxy-D-xylulose 5-phosphate + NADPH + H+ (R05688, EC 1.1.1.267). Catalysed by 1-deoxy-D-xylulose-5-phosphate reductoisomerase: GU3_12960.
(3) 2-C-Methyl-D-erythritol 4-phosphate <=> 4-(Cytidine 5'-diphospho)-2-C-methyl-D-erythritol. 2-C-Methyl-D-erythritol 4-phosphate + CTP <=> 4-(Cytidine 5'-diphospho)-2-C-methyl-D-erythritol + Diphosphate (R05633, EC 2.7.7.60). Catalysed by 2-C-methyl-D-erythritol 4-phosphate cytidylyltransferase: ispD (GU3_15125).
(4) 4-(Cytidine 5'-diphospho)-2-C-methyl-D-erythritol <=> 2-Phospho-4-(cytidine 5'-diphospho)-2-C-methyl-D-erythritol. 4-(Cytidine 5'-diphospho)-2-C-methyl-D-erythritol + ATP <=> 2-Phospho-4-(cytidine 5'-diphospho)-2-C-methyl-D-erythritol + ADP (R05634, EC 2.7.1.148). Catalysed by 4-diphosphocytidyl-2-C-methyl-D-erythritol kinase: ipk (GU3_06250).
(5) 2-Phospho-4-(cytidine 5'-diphospho)-2-C-methyl-D-erythritol <=> 2-C-Methyl-D-erythritol 2,4-cyclodiphosphate. 2-Phospho-4-(cytidine 5'-diphospho)-2-C-methyl-D-erythritol <=> 2-C-Methyl-D-erythritol 2,4-cyclodiphosphate + CMP (R05637, EC 4.6.1.12). Catalysed by 2-C-methyl-D-erythritol 2,4-cyclodiphosphate synthase: GU3_15120.
(6) 2-C-Methyl-D-erythritol 2,4-cyclodiphosphate <=> 1-Hydroxy-2-methyl-2-butenyl 4-diphosphate. 2-C-Methyl-D-erythritol 2,4-cyclodiphosphate + 2 Reduced ferredoxin <=> 1-Hydroxy-2-methyl-2-butenyl 4-diphosphate + H2O + 2 Oxidized ferredoxin (R08689, EC 1.17.7.1). Catalysed by (E)-4-hydroxy-3-methylbut-2-enyl-diphosphate synthase: GU3_06600. Alternatively: 1-Hydroxy-2-methyl-2-butenyl 4-diphosphate + H2O + Oxidized flavodoxin <=> 2-C-Methyl-D-erythritol 2,4-cyclodiphosphate + Reduced flavodoxin (R10859, EC 1.17.7.3). Catalysed by (E)-4-hydroxy-3-methylbut-2-enyl-diphosphate synthase: GU3_06600.
(7) 1-Hydroxy-2-methyl-2-butenyl 4-diphosphate <=> Isopentenyl diphosphate. 1-Hydroxy-2-methyl-2-butenyl 4-diphosphate + 2 Reduced ferredoxin + 2 H+ <=> Isopentenyl diphosphate + 2 Oxidized ferredoxin + H2O (R05884, EC 1.17.7.4). Catalysed by 4-hydroxy-3-methylbut-2-en-1-yl diphosphate reductase: ispH (GU3_04790).
(8) Isopentenyl diphosphate <=> Dimethylallyl diphosphate. Reaction R01123. No gene is listed for this step.

[Pimeloyl-ACP biosynthesis, BioC-BioH pathway, malonyl-ACP => pimeloyl-ACP (module M00572, partly present)]
(1) Malonyl-[acyl-carrier protein] <=> Malonyl-[acp] methyl ester. S-Adenosyl-L-methionine + Malonyl-[acyl-carrier protein] <=> S-Adenosyl-L-homocysteine + Malonyl-[acp] methyl ester (R09543, EC 2.1.1.197). Catalysed by malonyl-CoA O-methyltransferase: GU3_09030.
(2) Malonyl-[acp] methyl ester <=> 3-Ketoglutaryl-[acp] methyl ester. Malonyl-[acp] methyl ester + Malonyl-[acyl-carrier protein] <=> 3-Ketoglutaryl-[acp] methyl ester + CO2 + Acyl-carrier protein (R10115, EC 2.3.1.179, 2.3.1.41). Catalysed by 3-oxoacyl-[acyl-carrier-protein] synthase I: GU3_07755, GU3_11865; 3-oxoacyl-[acyl-carrier-protein] synthase II: GU3_09875.
(3) 3-Ketoglutaryl-[acp] methyl ester <=> 3-Hydroxyglutaryl-[acp] methyl ester. 3-Ketoglutaryl-[acp] methyl ester + NADPH + H+ <=> 3-Hydroxyglutaryl-[acp] methyl ester + NADP+ (R10116, EC 1.1.1.100). Catalysed by 3-oxoacyl-[acyl-carrier protein] reductase: fabG, GU3_05015, GU3_12610.
(4) 3-Hydroxyglutaryl-[acp] methyl ester <=> Enoylglutaryl-[acp] methyl ester. 3-Hydroxyglutaryl-[acp] methyl ester <=> Enoylglutaryl-[acp] methyl ester + H2O (R10117, EC 4.2.1.59). Catalysed by 3-hydroxyacyl-[acyl-carrier-protein] dehydratase: fabZ.
(5) Enoylglutaryl-[acp] methyl ester <=> Glutaryl-[acp] methyl ester. Reaction R10118. No gene is listed for this step.
(6) Glutaryl-[acp] methyl ester <=> 3-Ketopimeloyl-[acp] methyl ester. Glutaryl-[acp] methyl ester + Malonyl-[acyl-carrier protein] <=> 3-Ketopimeloyl-[acp] methyl ester + CO2 + Acyl-carrier protein (R10119, EC 2.3.1.179, 2.3.1.41). Catalysed by 3-oxoacyl-[acyl-carrier-protein] synthase I: GU3_07755, GU3_11865; 3-oxoacyl-[acyl-carrier-protein] synthase II: GU3_09875.
(7) 3-Ketopimeloyl-[acp] methyl ester <=> 3-Hydroxypimeloyl-[acp] methyl ester. 3-Ketopimeloyl-[acp] methyl ester + NADPH + H+ <=> 3-Hydroxypimeloyl-[acp] methyl ester + NADP+ (R10120, EC 1.1.1.100). Catalysed by 3-oxoacyl-[acyl-carrier protein] reductase: fabG, GU3_05015, GU3_12610.
(8) 3-Hydroxypimeloyl-[acp] methyl ester <=> Enoylpimeloyl-[acp] methyl ester. 3-Hydroxypimeloyl-[acp] methyl ester <=> Enoylpimeloyl-[acp] methyl ester + H2O (R10121, EC 4.2.1.59). Catalysed by 3-hydroxyacyl-[acyl-carrier-protein] dehydratase: fabZ.
(9) Enoylpimeloyl-[acp] methyl ester <=> Pimeloyl-[acyl-carrier protein] methyl ester. Reaction R10122. No gene is listed for this step.
(10) Pimeloyl-[acyl-carrier protein] methyl ester <=> Pimeloyl-[acyl-carrier protein]. Pimeloyl-[acyl-carrier protein] methyl ester + H2O <=> Pimeloyl-[acyl-carrier protein] + Methanol (R09725, EC 3.1.1.85). Catalysed by pimeloyl-[acyl-carrier protein] methyl ester esterase: GU3_01290.

[Thiamine biosynthesis, prokaryotes, AIR (+ DXP/tyrosine) => TMP/TPP (module M00127, partly present)]
(1) Sulfur-carrier protein <=> Adenylyl-[sulfur-carrier protein]. Reaction R07459. No gene is listed for this step.
(2) Adenylyl-[sulfur-carrier protein] <=> Thiocarboxy-[sulfur-carrier protein]. [Enzyme]-S-sulfanylcysteine + Adenylyl-[sulfur-carrier protein] + Reduced acceptor <=> AMP + Thiocarboxy-[sulfur-carrier protein] + [Enzyme]-cysteine + Acceptor (R07461, EC 2.8.1.4). Catalysed by tRNA uracil 4-sulfurtransferase: GU3_05905.
(3) New starting compound: L-Tyrosine <=> Iminoglycine. L-Tyrosine + S-Adenosyl-L-methionine + Reduced acceptor <=> Iminoglycine + 4-Cresol + 5'-Deoxyadenosine + L-Methionine + Acceptor (R10246, EC 4.1.99.19). Catalysed by 2-iminoacetate synthase: thiH (GU3_01660).
(4) 1-Deoxy-D-xylulose 5-phosphate + Iminoglycine + Thiocarboxy-[sulfur-carrier protein] <=> 2-[(2R,5Z)-2-Carboxy-4-methylthiazol-5(2H)-ylidene]ethyl phosphate. 1-Deoxy-D-xylulose 5-phosphate + Iminoglycine + Thiocarboxy-[sulfur-carrier protein] <=> 2-[(2R,5Z)-2-Carboxy-4-methylthiazol-5(2H)-ylidene]ethyl phosphate + Sulfur-carrier protein + 2 H2O (R10247, EC 2.8.1.10). Catalysed by thiazole synthase: thiG (GU3_01665).
(5) 2-[(2R,5Z)-2-Carboxy-4-methylthiazol-5(2H)-ylidene]ethyl phosphate <=> 2-(2-Carboxy-4-methylthiazol-5-yl)ethyl phosphate. Reaction R09977. No gene is listed for this step.
(6) New starting compound: Aminoimidazole ribotide <=> 4-Amino-2-methyl-5-(phosphooxymethyl)pyrimidine. Aminoimidazole ribotide + S-Adenosyl-L-methionine <=> 4-Amino-2-methyl-5-(phosphooxymethyl)pyrimidine + 5'-Deoxyadenosine + L-Methionine + Formate + CO (R03472, EC 4.1.99.17). Catalysed by phosphomethylpyrimidine synthase: GU3_01685.
(7) 4-Amino-2-methyl-5-(phosphooxymethyl)pyrimidine <=> 4-Amino-5-hydroxymethyl-2-methylpyrimidine diphosphate. Reaction R04509 (GU3_02510, GU3_01680), as in step 3 of module M00899.
(8) 4-Amino-5-hydroxymethyl-2-methylpyrimidine diphosphate + 2-(2-Carboxy-4-methylthiazol-5-yl)ethyl phosphate <=> Thiamin monophosphate. 4-Amino-5-hydroxymethyl-2-methylpyrimidine diphosphate + 2-(2-Carboxy-4-methylthiazol-5-yl)ethyl phosphate <=> Thiamin monophosphate + Diphosphate + CO2 (R10712, EC 2.5.1.3). Catalysed by thiamine-phosphate pyrophosphorylase: thiE; hydroxymethylpyrimidine kinase / phosphomethylpyrimidine kinase / thiamine-phosphate diphosphorylase: GU3_01680.
(9) Thiamin monophosphate <=> Thiamin diphosphate. ATP + Thiamin monophosphate <=> ADP + Thiamin diphosphate (R00617, EC 2.7.4.16). Catalysed by thiamine-monophosphate kinase: GU3_05815.

[Lysine degradation, bacteria, L-lysine => glutarate => succinate/acetyl-CoA (module M00957, partly present)]
(1) L-Lysine <=> 5-Aminopentanamide. Reaction R00449. No gene is listed for this step.
(2) 5-Aminopentanamide <=> 5-Aminopentanoate. Reaction R02273. No gene is listed for this step.
(3) 5-Aminopentanoate <=> 5-Oxopentanoate. 5-Aminopentanoate + 2-Oxoglutarate <=> 5-Oxopentanoate + L-Glutamate (R02274, EC 2.6.1.48). Catalysed by 4-aminobutyrate aminotransferase / (S)-3-amino-2-methylpropionate transaminase / 5-aminovalerate transaminase: GU3_14150.
(4) 5-Oxopentanoate <=> Glutarate. 5-Oxopentanoate + NAD+ + H2O <=> Glutarate + NADH + H+ (R02401, EC 1.2.1.20). Catalysed by succinate-semialdehyde dehydrogenase / glutarate-semialdehyde dehydrogenase: GU3_05615, GU3_14155, GU3_15845.
(5) Glutarate + 2-Oxoglutarate <=> (S)-2-Hydroxyglutarate + Succinate. Glutarate + 2-Oxoglutarate + Oxygen <=> (S)-2-Hydroxyglutarate + Succinate + CO2 (R12216, EC 1.14.11.64). Catalysed by glutarate dioxygenase: GU3_03510.
(6) (S)-2-Hydroxyglutarate <=> 2-Oxoglutarate. (S)-2-Hydroxyglutarate + Quinone <=> 2-Oxoglutarate + Hydroquinone (R12217, EC 1.1.5.13). Catalysed by (S)-2-hydroxyglutarate dehydrogenase: GU3_03505.
(7) From the product of step 4: Glutarate <=> Glutaryl-CoA. Reaction R13035. No gene is listed for this step.
(8) Glutaryl-CoA <=> Crotonoyl-CoA. Reaction R02488. No gene is listed for this step.
(9) Crotonoyl-CoA <=> (S)-3-Hydroxybutanoyl-CoA. Reaction R03026 (fadJ, fadB), as in step 26 of module M00087.
(10) (S)-3-Hydroxybutanoyl-CoA <=> Acetoacetyl-CoA. Reaction R01975 (fadJ, fadB), as in step 27 of module M00087.
(11) Acetoacetyl-CoA <=> Acetyl-CoA. Reaction R00238 (GU3_11250, GU3_15200, fadA, fadI), as in step 28 of module M00087.

[Formaldehyde assimilation, serine pathway (module M00346, partly present)]
(1) Glycine <=> L-Serine. Reaction R00945 (glyA), as in step 4 of module M00975.
(2) L-Serine <=> Hydroxypyruvate. Reaction R00588. No gene is listed for this step.
(3) Hydroxypyruvate <=> D-Glycerate. D-Glycerate + NAD+ <=> Hydroxypyruvate + NADH + H+ (R01388, EC 1.1.1.29). Catalysed by glycerate dehydrogenase: GU3_05510.
(4) D-Glycerate <=> 2-Phospho-D-glycerate. D-Glycerate + ATP <=> 2-Phospho-D-glycerate + ADP (R08572, EC 2.7.1.165). Catalysed by glycerate 2-kinase: GU3_02805.
(5) 2-Phospho-D-glycerate <=> Phosphoenolpyruvate. Reaction R00658 (eno), as in step 2 of module M00003.
(6) Phosphoenolpyruvate <=> Oxaloacetate. Reaction R00345 (GU3_00995), as in step 3 of module M00173.
(7) Oxaloacetate <=> (S)-Malate. Reaction R00342 (GU3_15230), as in step 10 of module M00009.
(8) (S)-Malate <=> L-Malyl-CoA. Reaction R01256. No gene is listed for this step.
(9) L-Malyl-CoA <=> Glyoxylate. Reaction R00473. No gene is listed for this step.
(10) Glyoxylate <=> Glycine. Reaction R00588. No gene is listed for this step.

[Petrobactin biosynthesis, spermidine => petrobactin (module M01060, partly present)]
(1) 3-Dehydroshikimate <=> 3,4-Dihydroxybenzoate. 3-Dehydroshikimate <=> 3,4-Dihydroxybenzoate + H2O (R01627, EC 4.2.1.118). Catalysed by 3-dehydroshikimate dehydratase: GU3_03580.
(2) 3,4-Dihydroxybenzoate <=> (3,4-Dihydroxybenzoyl)adenylate. ATP + 3,4-Dihydroxybenzoate <=> Diphosphate + (3,4-Dihydroxybenzoyl)adenylate (R12576, EC 6.2.1.62). Catalysed by 3,4-dihydroxybenzoate---[aryl-carrier protein] ligase: GU3_03570.
(3) (3,4-Dihydroxybenzoyl)adenylate <=> 3,4-Dihydroxybenzoyl-[aryl-carrier protein]. (3,4-Dihydroxybenzoyl)adenylate + Aryl-carrier protein <=> AMP + 3,4-Dihydroxybenzoyl-[aryl-carrier protein] (R12577, EC 6.2.1.62). Catalysed by 3,4-dihydroxybenzoate---[aryl-carrier protein] ligase: GU3_03570.
(4) New starting compound: Spermidine + Citrate <=> N-Citryl-spermidine. Spermidine + Citrate + ATP <=> N-Citryl-spermidine + AMP + Diphosphate (R12596, EC 6.3.2.-). Catalysed by spermidine-citrate ligase: GU3_03560.
(5) N-Citryl-spermidine <=> N8,N'8-Citryl-bis(spermidine). N-Citryl-spermidine + Spermidine + ATP <=> N8,N'8-Citryl-bis(spermidine) + AMP + Diphosphate (R12598, EC 6.3.2.-). Catalysed by 3,4-dihydroxybenzoyl-citryl-spermidine/N-citryl-spermidine--spermidine ligase: GU3_03565.
(6) N8,N'8-Citryl-bis(spermidine) <=> N1-(3,4-Dihydroxybenzoyl)-N8,N'8-citryl-bis(spermidine). N8,N'8-Citryl-bis(spermidine) + 3,4-Dihydroxybenzoyl-[aryl-carrier protein] <=> N1-(3,4-Dihydroxybenzoyl)-N8,N'8-citryl-bis(spermidine) + Aryl-carrier protein (R12600). Catalysed by petrobactin synthase: GU3_03575.
(7) From the product of step 4: N-Citryl-spermidine + 3,4-Dihydroxybenzoyl-[aryl-carrier protein] <=> N1-(3,4-Dihydroxybenzoyl)-N8-citryl spermidine. N-Citryl-spermidine + 3,4-Dihydroxybenzoyl-[aryl-carrier protein] <=> N1-(3,4-Dihydroxybenzoyl)-N8-citryl spermidine + Aryl-carrier protein (R12597). Catalysed by petrobactin synthase: GU3_03575.
(8) N1-(3,4-Dihydroxybenzoyl)-N8-citryl spermidine <=> N1-(3,4-Dihydroxybenzoyl)-N8,N'8-citryl-bis(spermidine). N1-(3,4-Dihydroxybenzoyl)-N8-citryl spermidine + Spermidine + ATP <=> N1-(3,4-Dihydroxybenzoyl)-N8,N'8-citryl-bis(spermidine) + AMP + Diphosphate (R12599, EC 6.3.2.-). Catalysed by 3,4-dihydroxybenzoyl-citryl-spermidine/N-citryl-spermidine--spermidine ligase: GU3_03565.
(9) N1-(3,4-Dihydroxybenzoyl)-N8,N'8-citryl-bis(spermidine) <=> Petrobactin. N1-(3,4-Dihydroxybenzoyl)-N8,N'8-citryl-bis(spermidine) + 3,4-Dihydroxybenzoyl-[aryl-carrier protein] <=> Petrobactin + Aryl-carrier protein (R12601). Catalysed by petrobactin synthase: GU3_03575.

[Denitrification, nitrate => nitrogen (module M00529, partly present)]
(1) Nitrate <=> Nitrite. Nitrite + Acceptor + H2O <=> Nitrate + Reduced acceptor (R00798, EC 1.7.99.-). Catalysed by nitrate reductase (cytochrome): GU3_11060; nitrate reductase (cytochrome), electron transfer subunit: GU3_11045.
* Alternative to step 1: Nitrate <=> Nitrite. 2 Ferrocytochrome + Nitrate <=> 2 Ferricytochrome + Nitrite + H2O (R03071, EC 1.9.6.1). Catalysed by nitrate reductase (cytochrome): GU3_11060.
(2) Nitrite <=> Nitric oxide. Nitric oxide + H2O + Ferricytochrome c <=> Nitrite + Ferrocytochrome c + H+ (R00783, EC 1.7.2.1). Catalysed by nitrite reductase (NO-forming): GU3_12660. Alternatively: Nitric oxide + H2O + Oxidized azurin <=> Nitrite + Reduced azurin + H+ (R00785, EC 1.7.2.1). Catalysed by nitrite reductase (NO-forming): GU3_12660.
(3) Nitric oxide <=> Nitrous oxide. 2 Nitric oxide + 2 Ferrocytochrome c + 2 H+ <=> Nitrous oxide + 2 Ferricytochrome c + H2O (R00294, EC 1.7.2.5). Catalysed by nitric oxide reductase subunit B: GU3_00450.
(4) Nitrous oxide <=> Nitrogen. Reaction R02804. No gene is listed for this step.

[CMP-8eLeg5Ac7Ac biosynthesis, UDP-GlcNAc => CMP-8eLeg5Ac7Ac (module M01008, partly present)]
(1) UDP-N-acetyl-alpha-D-glucosamine <=> UDP-2-acetamido-2,6-dideoxy-beta-L-arabino-hexos-4-ulose. Reaction R09697 (GU3_12830, GU3_13395), as in step 1 of module M00923.
(2) UDP-2-acetamido-2,6-dideoxy-beta-L-arabino-hexos-4-ulose <=> UDP-4-amino-4,6-dideoxy-N-acetyl-beta-L-idosamine. UDP-2-acetamido-2,6-dideoxy-beta-L-arabino-hexos-4-ulose + L-Glutamate <=> UDP-4-amino-4,6-dideoxy-N-acetyl-beta-L-idosamine + 2-Oxoglutarate (R12606, EC 2.6.1.-). Catalysed by UDP-4-amino-4,6-dideoxy-N-acetyl-beta-L-idosamine transaminase / UDP-N-acetylbacillosamine transaminase: GU3_13400.
(3) UDP-4-amino-4,6-dideoxy-N-acetyl-beta-L-idosamine <=> UDP-2,4-diacetamido-2,4,6-trideoxy-beta-L-idose. UDP-4-amino-4,6-dideoxy-N-acetyl-beta-L-idosamine + Acetyl-CoA <=> UDP-2,4-diacetamido-2,4,6-trideoxy-beta-L-idose + CoA (R12561, EC 2.3.1.-). Catalysed by UDP-4-amino-4,6-dideoxy-N-acetyl-beta-L-idosamine acetyltransferase: GU3_13415.
(4) UDP-2,4-diacetamido-2,4,6-trideoxy-beta-L-idose <=> UDP-2,4-diacetamido-2,4,6-trideoxy-beta-L-gulose (R12563, EC 5.1.3.-). Catalysed by UDP-2,4-diacetamido-2,4,6-trideoxy-beta-L-idose 2-epimerase: GU3_13405.
(5) UDP-2,4-diacetamido-2,4,6-trideoxy-beta-L-gulose <=> 2,4-Diacetamido-2,4,6-trideoxy-beta-L-gulose. Reaction R12564. No gene is listed for this step.
(6) 2,4-Diacetamido-2,4,6-trideoxy-beta-L-gulose <=> 5,7-Diacetamido-3,5,7,9-tetradeoxy-L-glycero-D-galacto-non-2-ulosonic acid. 2,4-Diacetamido-2,4,6-trideoxy-beta-L-gulose + Phosphoenolpyruvate + H2O <=> 5,7-Diacetamido-3,5,7,9-tetradeoxy-L-glycero-D-galacto-non-2-ulosonic acid + Orthophosphate (R12565, EC 2.5.1.-). Catalysed by 2,4-diacetamido-2,4,6-trideoxy-beta-L-gulose transferase: GU3_13410.
(7) 5,7-Diacetamido-3,5,7,9-tetradeoxy-L-glycero-D-galacto-non-2-ulosonic acid <=> CMP-5,7-diacetamido-3,5,7,9-tetradeoxy-L-glycero-D-galacto-non-2-ulosonic acid. Reaction R12568. No gene is listed for this step.

[Purine degradation, xanthine => urea (module M00546, partly present)]
(1) Xanthine <=> Urate. Reaction R02103 (GU3_15945, GU3_15940), as in step 7 of module M00958.
(2) Urate <=> 5-Hydroxyisourate. Reaction R02106 or R09514. No gene is listed for this step.
(3) 5-Hydroxyisourate <=> 5-Hydroxy-2-oxo-4-ureido-2,5-dihydro-1H-imidazole-5-carboxylate. 5-Hydroxyisourate + H2O <=> 5-Hydroxy-2-oxo-4-ureido-2,5-dihydro-1H-imidazole-5-carboxylate (R06601, EC 3.5.2.17). Catalysed by 5-hydroxyisourate hydrolase: GU3_04975, GU3_15820.
(4) 5-Hydroxy-2-oxo-4-ureido-2,5-dihydro-1H-imidazole-5-carboxylate <=> (S)-Allantoin. 5-Hydroxy-2-oxo-4-ureido-2,5-dihydro-1H-imidazole-5-carboxylate <=> (S)-Allantoin + CO2 (R06604, EC 4.1.1.97). Catalysed by 2-oxo-4-hydroxy-4-carboxy-5-ureidoimidazoline decarboxylase: GU3_15810.
(5) (S)-Allantoin <=> Allantoate. (S)-Allantoin + H2O <=> Allantoate (R02425, EC 3.5.2.5). Catalysed by allantoinase: GU3_15815.
(6) Allantoate <=> Urea. Reaction R02422. No gene is listed for this step.

[Arginine succinyltransferase pathway, arginine => glutamate (module M00879, partly present)]
(1) L-Arginine <=> N2-Succinyl-L-arginine. Succinyl-CoA + L-Arginine <=> CoA + N2-Succinyl-L-arginine (R00832, EC 2.3.1.109). Catalysed by arginine N-succinyltransferase: GU3_14250.
(2) N2-Succinyl-L-arginine <=> N2-Succinyl-L-ornithine. N2-Succinyl-L-arginine + 2 H2O <=> N2-Succinyl-L-ornithine + CO2 + 2 Ammonia (R04189, EC 3.5.3.23). Catalysed by succinylarginine dihydrolase: GU3_11125.
(3) N2-Succinyl-L-ornithine <=> N-Succinyl-L-glutamate 5-semialdehyde. Reaction R04217. No gene is listed for this step.
(4) N-Succinyl-L-glutamate 5-semialdehyde <=> N-Succinyl-L-glutamate. N-Succinyl-L-glutamate 5-semialdehyde + NAD+ + H2O <=> N-Succinyl-L-glutamate + NADH + H+ (R05049, EC 1.2.1.71). Catalysed by succinylglutamic semialdehyde dehydrogenase: GU3_14245.
(5) N-Succinyl-L-glutamate <=> L-Glutamate. N-Succinyl-L-glutamate + H2O <=> L-Glutamate + Succinate (R00411, EC 3.5.1.96). Catalysed by succinylglutamate desuccinylase: GU3_11185.

[GABA (gamma-Aminobutyrate) shunt (module M00027, partly present)]
(1) L-Glutamate <=> 4-Aminobutanoate. Reaction R00261. No gene is listed for this step.
(2) 4-Aminobutanoate <=> Succinate semialdehyde. 4-Aminobutanoate + 2-Oxoglutarate <=> Succinate semialdehyde + L-Glutamate (R01648, EC 2.6.1.19). Catalysed by 4-aminobutyrate aminotransferase / (S)-3-amino-2-methylpropionate transaminase / 5-aminovalerate transaminase: GU3_14150.
(3) Succinate semialdehyde <=> Succinate. Succinate semialdehyde + NAD+ + H2O <=> Succinate + NADH + H+ (R00713, EC 1.2.1.16). Catalysed by succinate-semialdehyde dehydrogenase / glutarate-semialdehyde dehydrogenase: GU3_05615, GU3_14155, GU3_15845. Alternatively: Succinate semialdehyde + NADP+ + H2O <=> Succinate + NADPH + H+ (R00714, EC 1.2.1.16, 1.2.1.79). Catalysed by succinate-semialdehyde dehydrogenase / glutarate-semialdehyde dehydrogenase: GU3_05615, GU3_14155, GU3_15845.

[C1-unit interconversion, prokaryotes (module M00140, partly present)]
(1) Tetrahydrofolate <=> 5,10-Methylenetetrahydrofolate. Reaction R00945 (glyA), as in step 4 of module M00975.
(2) 5,10-Methylenetetrahydrofolate <=> 5,10-Methenyltetrahydrofolate. 5,10-Methylenetetrahydrofolate + NADP+ <=> 5,10-Methenyltetrahydrofolate + NADPH (R01220, EC 1.5.1.5). Catalysed by methylenetetrahydrofolate dehydrogenase (NADP+) / methenyltetrahydrofolate cyclohydrolase: GU3_07625.
(3) 5,10-Methenyltetrahydrofolate <=> 10-Formyltetrahydrofolate. 5,10-Methenyltetrahydrofolate + H2O <=> 10-Formyltetrahydrofolate + H+ (R01655, EC 3.5.4.9). Catalysed by methylenetetrahydrofolate dehydrogenase (NADP+) / methenyltetrahydrofolate cyclohydrolase: GU3_07625.
(4) 10-Formyltetrahydrofolate <=> Tetrahydrofolate. Reaction R00943. No gene is listed for this step.

[Isoleucine biosynthesis, pyruvate => 2-oxobutanoate (module M00535, partly present)]
(1) Pyruvate <=> (R)-2-Methylmalate. Reaction R07399. No gene is listed for this step.
(2) (R)-2-Methylmalate <=> 2-Methylmaleate. (R)-2-Methylmalate <=> 2-Methylmaleate + H2O (R03896, EC 4.2.1.35). Catalysed by 3-isopropylmalate/(R)-2-methylmalate dehydratase large subunit: GU3_16050; 3-isopropylmalate/(R)-2-methylmalate dehydratase small subunit: GU3_16055.
(3) 2-Methylmaleate <=> D-erythro-3-Methylmalate. 2-Methylmaleate + H2O <=> D-erythro-3-Methylmalate (R03898, EC 4.2.1.35). Catalysed by 3-isopropylmalate/(R)-2-methylmalate dehydratase large subunit: GU3_16050; 3-isopropylmalate/(R)-2-methylmalate dehydratase small subunit: GU3_16055.
(4) D-erythro-3-Methylmalate <=> 2-Oxobutanoate. 2-Oxobutanoate + CO2 + NADH + H+ <=> D-erythro-3-Methylmalate + NAD+ (R00994, EC 1.1.1.85). Catalysed by 3-isopropylmalate dehydrogenase: GU3_16045.
